# De Novo Triacylglycerol Biosynthesis TG(i-22:0/i-22:0/i-16:0) (SMP0104366, PW105406)

Organism: Mus musculus
Category: Metabolic

## Reactions and transport
1. NADH + Dihydroxyacetone phosphate + Hydrogen Ion => NAD + Glycerol 3-phosphate; enzyme: Glycerol-3-phosphate dehydrogenase [NAD(+)], cytoplasmic (Gpd1)
2. Isodocosanoyl-CoA + Glycerol 3-phosphate => Coenzyme A + LPA(i-22:0/0:0); enzyme: Glycerol-3-phosphate acyltransferase 1, mitochondrial (Gpam)
3. Transport: LPA(i-22:0/0:0) [Mitochondrial Outer Membrane] => LPA(i-22:0/0:0) [Endoplasmic Reticulum Membrane]
4. LPA(i-22:0/0:0) + Isodocosanoyl-CoA => Coenzyme A + PA(i-22:0/i-22:0); enzyme: 1-acyl-sn-glycerol-3-phosphate acyltransferase beta (Agpat2)
5. Water + PA(i-22:0/i-22:0) => DG(i-22:0/i-22:0/0:0) + Phosphate; enzyme: Phosphatidate phosphatase LPIN1 (Lpin1)
6. DG(i-22:0/i-22:0/0:0) + Isohexadecanoyl-CoA => Coenzyme A + TG(i-22:0/i-22:0/i-16:0); enzyme: Diacylglycerol O-acyltransferase 1 (Dgat1)

## Linked pathways
Glycolysis via Dihydroxyacetone phosphate

## Proteins
Diacylglycerol O-acyltransferase 1 (Dgat1, Q9Z2A7); Glycerol-3-phosphate acyltransferase 1, mitochondrial (Gpam, Q61586); Phosphatidate phosphatase LPIN1 (Lpin1, Q91ZP3); 1-acyl-sn-glycerol-3-phosphate acyltransferase beta (Agpat2, Q8K3K7); Glycerol-3-phosphate dehydrogenase [NAD(+)], cytoplasmic (Gpd1, P13707)

## Metabolites
Coenzyme A; DG(i-22:0/i-22:0/0:0); Dihydroxyacetone phosphate; Glycerol 3-phosphate; Hydrogen Ion; Isodocosanoyl-CoA; Isohexadecanoyl-CoA; LPA(i-22:0/0:0); NAD; NADH; PA(i-22:0/i-22:0); Phosphate; TG(i-22:0/i-22:0/i-16:0); Water

## Description
A triglyceride (TG, triacylglycerol, TAG, or triacylglyceride) is an ester derived from glycerol and three fatty acids. Triglycerides are the main constituents of body fat in humans and other animals, as well as vegetable fat. They are also present in the blood to enable the bidirectional transference of adipose fat and blood glucose from the liver, and are a major component of human skin oils (Wikipedia). De novo biosynthesis of triglycerides is also known as the phosphatidic acid pathway, and it is mainly associated with the liver and adipose tissue. All membrane-localized enzymes are coloured dark green in the image. First, dihydroxyacetone phosphate (or glycerone phosphate) from glycolysis is used by the cytosolic enzyme glycerol-3-phosphate dehydrogenase [NAD(+)] to synthesize sn-glycerol 3-phosphate. Second, the mitochondrial outer membrane enzyme glycerol-3-phosphate acyltransferase esterifies an acyl-group to the sn-1 position of sn-glycerol 3-phosphate to form 1-acyl-sn-glycerol 3-phosphate (lysophosphatidic acid or LPA). The next three steps are localized to the endoplasmic reticulum membrane. The enzyme 1-acyl-sn-glycerol-3-phosphate acyltransferase converts LPA into phosphatidic acid (1,2-diacyl-sn-glycerol 3-phosphate) by esterifying an acyl-group to the sn-2 position of the glycerol backbone. Next, magnesium-dependent phosphatidate phosphatase catalyzes the conversion of phosphatidic acid into diacylglycerol. Last, the enzyme diacylglycerol O-acyltransferase synthesizes triacylglycerol from diacylglycerol and a fatty acyl-CoA.